Gut microbiome atlas model msp_1187: Propanoate metabolism
Organism: [Firmicutes] bacterium CIM:MAG 721 / [Bacillus] sp. CAG:988 (metagenomic species pangenome msp_1187)
7 reactions.
The model file names no subsystems; reactions are grouped by the subsystem or pathway that their identifiers have in BiGG, VMH, KEGG or MetaCyc, so a group may be only a fragment of its pathway.

reaction | equation | compartment | EC | gene rule | PMID
Malonyl-CoA:pyruvate carboxyltransferase | Pyruvate + Malonyl-CoA <-> Acetyl-CoA + Oxaloacetate | cytosol | 2.1.3.1 | - | -
Propinol adenylate:CoA ligase (AMP-forming) | CoA + Propionyladenylate -> AMP + Propionyl-CoA | cytosol | 6.2.1.1, 6.2.1.17 | - | -
acetyl-CoA:phosphate acetyltransferase | Phosphate + H+ + Propionyl-CoA <-> CoA + Propionyl phosphate | cytosol | 2.3.1.8 | - | -
ATP:acetate phosphotransferase | ADP + Propionyl phosphate -> ATP + H+ + Propionate | cytosol | 2.7.2.1, 2.7.2.15 | - | -
2-Hydroxybutyrate:NAD+ oxidoreductase | NADH + H+ + 2-Oxobutyrate -> NAD + 2-Hydroxybutyrate | cytosol | 1.1.1.27 | - | -
Propanoate:CoA ligase (AMP-forming) | PPi + Propionyladenylate -> ATP + H+ + Propionate | cytosol | 6.2.1.1, 6.2.1.17 | - | -
Propane-1,2-diol:NAD+ oxidoreductase | NADH + H+ + L-Lactaldehyde -> NAD + 1,2-Propanediol | cytosol | 1.1.1.77 | - | -